A KEGG organism pathway
Organism: Coxiella burnetii CbuK_Q154 (Prokaryotes > Bacteria > other Gammaproteobacteria > Coxiella)
Projected from a reference pathway through KEGG orthologs, so not all of it need apply to this organism.

[Reaction sequence 1]
(1) Pantothenate => D-4'-Phosphopantothenate. ATP + Pantothenate <=> ADP + D-4'-Phosphopantothenate (R03018, EC 2.7.1.33). Catalysed by type I pantothenate kinase: coaA (CbuK_0390).
(2) D-4'-Phosphopantothenate => (R)-4'-Phosphopantothenoyl-L-cysteine. CTP + D-4'-Phosphopantothenate + L-Cysteine <=> CMP + Diphosphate + (R)-4'-Phosphopantothenoyl-L-cysteine (R04231, EC 6.3.2.5). Catalysed by phosphopantothenoylcysteine decarboxylase / phosphopantothenate---cysteine ligase: coaBC (CbuK_0751).
(3) (R)-4'-Phosphopantothenoyl-L-cysteine => Pantetheine 4'-phosphate. (R)-4'-Phosphopantothenoyl-L-cysteine <=> Pantetheine 4'-phosphate + CO2 (R03269, EC 4.1.1.36). Catalysed by phosphopantothenoylcysteine decarboxylase / phosphopantothenate---cysteine ligase: coaBC.
(4) Pantetheine 4'-phosphate <=> Dephospho-CoA. ATP + Pantetheine 4'-phosphate <=> Diphosphate + Dephospho-CoA (R03035, EC 2.7.7.3). Catalysed by pantetheine-phosphate adenylyltransferase: coaD (CbuK_0484).
(5) Dephospho-CoA => CoA. ATP + Dephospho-CoA <=> ADP + CoA (R00130, EC 2.7.1.24). Catalysed by dephospho-CoA kinase: coaE (CbuK_1900).

[Reaction sequence 2 (genes listed for only part of it)]
(1) L-Valine <=> 3-Methyl-2-oxobutanoic acid. L-Valine + 2-Oxoglutarate <=> 3-Methyl-2-oxobutanoic acid + L-Glutamate (R01214, EC 2.6.1.42). Catalysed by branched-chain amino acid aminotransferase: CbuK_1649.
(2) 3-Methyl-2-oxobutanoic acid => 2-Dehydropantoate. 5,10-Methylenetetrahydrofolate + 3-Methyl-2-oxobutanoic acid + H2O <=> Tetrahydrofolate + 2-Dehydropantoate (R01226, EC 2.1.2.11). Catalysed by 3-methyl-2-oxobutanoate hydroxymethyltransferase: panB (CbuK_1644).
(3) 2-Dehydropantoate <=> (R)-Pantoate. Reaction R02472. No gene is listed for this step.
(4) New starting compound: L-Aspartate => beta-Alanine. L-Aspartate <=> beta-Alanine + CO2 (R00489, EC 4.1.1.11). Catalysed by aspartate 1-decarboxylase: panD (CbuK_1646).
(5) (R)-Pantoate + beta-Alanine => Pantothenate. ATP + (R)-Pantoate + beta-Alanine <=> AMP + Diphosphate + Pantothenate (R02473, EC 6.3.2.1). Catalysed by pantoate--beta-alanine ligase: panC (CbuK_1645).

[Further reactions]
* CoA + Apo-[acyl-carrier protein] => Acyl-carrier protein + Adenosine 3',5'-bisphosphate. CoA + Apo-[acyl-carrier protein] <=> Adenosine 3',5'-bisphosphate + Acyl-carrier protein (R01625, EC 2.7.8.-). Catalysed by 4'-phosphopantetheinyl transferase: mtaA (CbuK_0411).
* Pantetheine => Pantetheine 4'-phosphate. ATP + Pantetheine <=> ADP + Pantetheine 4'-phosphate (R02971, EC 2.7.1.33). Catalysed by type I pantothenate kinase: coaA.
* N-((R)-Pantothenoyl)-L-cysteine => (R)-4'-Phosphopantothenoyl-L-cysteine. ATP + N-((R)-Pantothenoyl)-L-cysteine <=> ADP + (R)-4'-Phosphopantothenoyl-L-cysteine (R04391, EC 2.7.1.33). Catalysed by type I pantothenate kinase: coaA.

The pathway described above: Pantothenate and CoA biosynthesis - Coxiella burnetii CbuK_Q154
KEGG pathway cbc00770
Class: Metabolism > Metabolism of cofactors and vitamins

[Modules complete in this genome]
* Coenzyme A biosynthesis, pantothenate => CoA (M00120)
